Pathway: Valine, leucine and isoleucine degradation - Wolbachia endosymbiont of Listronotus oregonensis
KEGG pathway welo00280
Organism: Wolbachia endosymbiont of Listronotus oregonensis (Prokaryotes > Bacteria > Alphaproteobacteria > Wolbachia)
Genes are placed on KEGG's reference pathway by orthology. The organism may not use every step.
Class: Metabolism > Amino acid metabolism

Reactions
* Enzyme N6-(dihydrolipoyl)lysine => Enzyme N6-(lipoyl)lysine. Enzyme N6-(dihydrolipoyl)lysine + NAD+ <=> Enzyme N6-(lipoyl)lysine + NADH + H+ (R07618, EC 1.8.1.4). Catalysed by dihydrolipoyl dehydrogenase: lpdA (NMD99_00345), lpdA (NMD99_03030).
* Propanoyl-CoA => (S)-Methylmalonyl-CoA. ATP + Propanoyl-CoA + HCO3- <=> ADP + Orthophosphate + (S)-Methylmalonyl-CoA (R01859, EC 6.4.1.3). Catalysed by propionyl-CoA carboxylase beta subunit: NMD99_06560.
